TBepi2754 (joshamilton/Hamilton_acI_2017): genome-scale metabolic model of an organism or community that the file does not name
File TBepi2754.xml in the GitHub repository joshamilton/Hamilton_acI_2017.

The model has 539 reactions, 645 metabolites and 300 genes. Metabolites by compartment: cytosol 645.
The model file names no subsystems; reactions are grouped by the subsystem or pathway that their identifiers have in BiGG, VMH, KEGG or MetaCyc, so a group may be only a fragment of its pathway.

Subsystems (reactions, genes):
- Reactions with no subsystem: 192, 74
- Purine metabolism: 30, 24
- Fatty acid biosynthesis: 25, 8
- Glycine, serine and threonine metabolism: 20, 22
- Phenylalanine, tyrosine and tryptophan biosynthesis: 16, 15
- Histidine metabolism: 15, 19
- Glycolysis / Gluconeogenesis: 15, 22
- Pyrimidine metabolism: 15, 16
- Arginine and proline metabolism: 13, 15
- Cysteine and methionine metabolism: 12, 13
- Valine, leucine and isoleucine degradation: 12, 4
- Alanine, aspartate and glutamate metabolism: 10, 9
- Citrate cycle (TCA cycle): 10, 8
- Terpenoid backbone biosynthesis: 10, 6
- Folate biosynthesis: 10, 6
- Pentose phosphate pathway: 9, 10
- Galactose metabolism: 9, 6
- Valine, leucine and isoleucine biosynthesis: 8, 6
- Pantothenate and CoA biosynthesis: 8, 5
- Amino sugar and nucleotide sugar metabolism: 7, 7
- Ubiquinone and other terpenoid-quinone biosynthesis: 6, 6
- Peptidoglycan biosynthesis: 6, 4
- Vitamin B6 metabolism: 6, 6
- Nicotinate and nicotinamide metabolism: 5, 4
- One carbon pool by folate: 5, 5
- Glycerophospholipid metabolism: 4, 2
- Lysine biosynthesis: 4, 4
- Starch and sucrose metabolism: 4, 5
- Carotenoid biosynthesis: 3, 1
- D-Glutamine and D-glutamate metabolism: 3, 3
- Propanoate metabolism: 3, 1
- Pyruvate metabolism: 3, 3
- Glycerolipid metabolism: 3, 8
- Porphyrin and chlorophyll metabolism: 3, 3
- Pentose and glucuronate interconversions: 2, 2
- Phenylalanine metabolism: 2, 2
- Streptomycin biosynthesis: 2, 2
- Thiamine metabolism: 2, 2
- Methane metabolism: 2, 3
- D-Alanine metabolism: 2, 2
- Riboflavin metabolism: 2, 1
- Carbon fixation in photosynthetic organisms: 2, 4
- Fructose and mannose metabolism: 2, 3
- Tryptophan metabolism: 2, 2
- long-chain fatty acid activation: 2, 1
- Lysine degradation: 1, 1
- pentose phosphate pathway (oxidative branch) I: 1, 1
- superpathway of chorismate metabolism: 1, 1
- beta-Alanine metabolism: 1, 1
- Butanoate metabolism: 1, 1
- ophiobolin F biosynthesis: 1, 1
- Glutathione metabolism: 1, 5
- Tyrosine metabolism: 1, 1
- sedoheptulose bisphosphate bypass: 1, 1
- superpathway of histidine, purine, and pyrimidine biosynthesis: 1, 2
- aerobic respiration I (cytochrome c): 1, 2
- enterobacterial common antigen biosynthesis: 1, 2
- Carbon fixation pathways in prokaryotes: 1, 2